GCF_009874155.1 (pascalaldo/bigg_models_data): Cysteine Metabolism
Organism: an organism or community that the file does not name
5 reactions and 13 genes.
The model file names no subsystems; reactions are grouped by the subsystem or pathway that their identifiers have in BiGG, VMH, KEGG or MetaCyc, so a group may be only a fragment of its pathway.

reaction | equation | compartment | EC | gene rule | PMID
AMPTASECG: Alanyl aminopeptidase (cys-gly) | Cys Gly + H2O -> L-Cysteine + Glycine | cytosol | 3.4.11.1, 3.4.11.2, 3.4.11.23, 3.4.13.-, 3.4.13.18 | CLOINNGCF_009874155_05340 or CLOINNGCF_009874155_06510 or CLOINNGCF_009874155_06640 or (CLOINNGCF_009874155_10395 and CLOINNGCF_009874155_17410) | -
CYSDS: Cysteine Desulfhydrase | L-Cysteine + H2O -> Hydrogen sulfide + Ammonium + Pyruvate | cytosol | 4.4.1.1, 4.4.1.28, 4.4.1.8 | CLOINNGCF_009874155_00985 or CLOINNGCF_009874155_06645 or CLOINNGCF_009874155_11470 or CLOINNGCF_009874155_13360 | -
CYSS: Cysteine synthase | O-Acetyl-L-serine + Hydrogen sulfide -> Acetate + L-Cysteine + H+ | cytosol | 2.5.1.47, 2.5.1.65 | CLOINNGCF_009874155_01685 or CLOINNGCF_009874155_09105 or CLOINNGCF_009874155_09295 | -
CYSDSF: Cysteine desulfurase | L-Cysteine <-> L-Alanine + Sulfur | cytosol | - | CLOINNGCF_009874155_05340 | -
SERAT: Serine O-acetyltransferase | Acetyl-CoA + L-Serine <-> O-Acetyl-L-serine + CoA | cytosol | 2.3.1.30 | CLOINNGCF_009874155_09290 | -